Biosynthesis of nucleotide sugars - Corynebacterium pseudodiphtheriticum
KEGG pathway cpsp01250
Organism: Corynebacterium pseudodiphtheriticum (Prokaryotes > Bacteria > Actinomycetota > Corynebacterium)
Derived from the reference map by orthology, which does not show that the pathway is active here.
Only part of this genome's gene assignments is listed here.
Class: Pathway map

[UDP-MurNAc biosynthesis, Fru-6P => UDP-MurNAc (module M00995, complete in this genome)]
1) D-Fructose 6-phosphate => D-Glucosamine 6-phosphate. L-Glutamine + D-Fructose 6-phosphate <=> L-Glutamate + D-Glucosamine 6-phosphate (R00768, EC 2.6.1.16). Catalysed by glutamine---fructose-6-phosphate transaminase (isomerizing): glmS (L9H27_08500).
2) D-Glucosamine 6-phosphate => alpha-D-Glucosamine 1-phosphate. alpha-D-Glucosamine 1-phosphate <=> D-Glucosamine 6-phosphate (R02060, EC 5.4.2.10). Catalysed by phosphoglucosamine mutase: glmM (L9H27_08525).
3) alpha-D-Glucosamine 1-phosphate => N-Acetyl-alpha-D-glucosamine 1-phosphate. Acetyl-CoA + alpha-D-Glucosamine 1-phosphate <=> CoA + N-Acetyl-alpha-D-glucosamine 1-phosphate (R05332, EC 2.3.1.157). Catalysed by bifunctional UDP-N-acetylglucosamine pyrophosphorylase / glucosamine-1-phosphate N-acetyltransferase: glmU (L9H27_03765).
4) N-Acetyl-alpha-D-glucosamine 1-phosphate => UDP-N-acetyl-alpha-D-glucosamine. UTP + N-Acetyl-alpha-D-glucosamine 1-phosphate <=> Diphosphate + UDP-N-acetyl-alpha-D-glucosamine (R00416, EC 2.7.7.23). Catalysed by bifunctional UDP-N-acetylglucosamine pyrophosphorylase / glucosamine-1-phosphate N-acetyltransferase: glmU.
5) UDP-N-acetyl-alpha-D-glucosamine => UDP-N-acetyl-3-(1-carboxyvinyl)-D-glucosamine. Phosphoenolpyruvate + UDP-N-acetyl-alpha-D-glucosamine <=> UDP-N-acetyl-3-(1-carboxyvinyl)-D-glucosamine + Orthophosphate (R00660, EC 2.5.1.7). Catalysed by UDP-N-acetylglucosamine 1-carboxyvinyltransferase: murA (L9H27_02180).
6) UDP-N-acetyl-3-(1-carboxyvinyl)-D-glucosamine => UDP-N-acetylmuramate. UDP-N-acetylmuramate + NAD+ <=> UDP-N-acetyl-3-(1-carboxyvinyl)-D-glucosamine + NADH + H+ (R03191, EC 1.3.1.98). Catalysed by UDP-N-acetylmuramate dehydrogenase: L9H27_09200. Alternatively: UDP-N-acetylmuramate + NADP+ <=> UDP-N-acetyl-3-(1-carboxyvinyl)-D-glucosamine + NADPH + H+ (R03192, EC 1.3.1.98). Catalysed by UDP-N-acetylmuramate dehydrogenase: L9H27_09200.

[dTDP-L-Rha biosynthesis, Glc-1P => dTDP-L-Rha (module M00793, complete in this genome)]
1) D-Glucose 1-phosphate => dTDP-glucose. dTTP + D-Glucose 1-phosphate <=> Diphosphate + dTDP-glucose (R02328, EC 2.7.7.24). Catalysed by glucose-1-phosphate thymidylyltransferase: rfbA (L9H27_09275).
2) dTDP-glucose => dTDP-4-oxo-6-deoxy-D-glucose. dTDP-glucose <=> dTDP-4-oxo-6-deoxy-D-glucose + H2O (R06513, EC 4.2.1.46). Catalysed by dTDP-glucose 4,6-dehydratase: rfbB (L9H27_09265).
3) dTDP-4-oxo-6-deoxy-D-glucose <=> dTDP-4-dehydro-beta-L-rhamnose (R06514, EC 5.1.3.13). Catalysed by dTDP-4-dehydrorhamnose 3,5-epimerase/reductase: rfbD (L9H27_09270).
4) dTDP-4-dehydro-beta-L-rhamnose => dTDP-L-rhamnose. dTDP-L-rhamnose + NADP+ <=> dTDP-4-dehydro-beta-L-rhamnose + NADPH + H+ (R02777, EC 1.1.1.133). Catalysed by dTDP-4-dehydrorhamnose 3,5-epimerase/reductase: rfbD.

[GDP-Man biosynthesis, Fru-6P => GDP-Man (module M01000, complete in this genome)]
1) D-Fructose 6-phosphate <=> D-Mannose 6-phosphate. D-Mannose 6-phosphate <=> D-Fructose 6-phosphate (R00772, EC 5.3.1.8). Catalysed by mannose-6-phosphate isomerase: manA (L9H27_02870).
2) D-Mannose 6-phosphate <=> D-Mannose 1-phosphate (R01818, EC 5.4.2.8). Catalysed by phosphomannomutase: L9H27_02865.
3) D-Mannose 1-phosphate => GDP-mannose. GTP + D-Mannose 1-phosphate <=> Diphosphate + GDP-mannose (R00885, EC 2.7.7.13). Catalysed by mannose-1-phosphate guanylyltransferase: L9H27_02845.

[UDP-Gal biosynthesis, Gal => UDP-Gal (module M00554, complete in this genome)]
1) alpha-D-Galactose => alpha-D-Galactose 1-phosphate. ATP + alpha-D-Galactose <=> ADP + alpha-D-Galactose 1-phosphate (R01092, EC 2.7.1.6). Catalysed by galactokinase: galK (L9H27_00450), L9H27_07370.
2) alpha-D-Galactose 1-phosphate => UDP-alpha-D-galactose. UDP-glucose + alpha-D-Galactose 1-phosphate <=> D-Glucose 1-phosphate + UDP-alpha-D-galactose (R00955, EC 2.7.7.12). Catalysed by UDPglucose--hexose-1-phosphate uridylyltransferase: galT (L9H27_00455).

[UDP-Galf biosynthesis, UDP-Glc => UDP-Galf (module M01004, complete in this genome)]
1) UDP-glucose <=> UDP-alpha-D-galactose (R00291, EC 5.1.3.2). Catalysed by UDP-glucose 4-epimerase: L9H27_00555, galE (L9H27_06095).
2) UDP-alpha-D-galactose <=> UDP-alpha-D-galactofuranose (R00505, EC 5.4.99.9). Catalysed by UDP-galactopyranose mutase: glf (L9H27_09740).

[UDP-Glc biosynthesis, Glc => UDP-Glc (module M00549, partly present)]
1) alpha-D-Glucose => alpha-D-Glucose 6-phosphate. ATP + alpha-D-Glucose <=> ADP + alpha-D-Glucose 6-phosphate (R01786, EC 2.7.1.2). Catalysed by glucokinase: L9H27_06800, L9H27_07215. Alternatively: Polyphosphate + alpha-D-Glucose <=> Polyphosphate + alpha-D-Glucose 6-phosphate (R02189, EC 2.7.1.63). Catalysed by polyphosphate glucokinase: L9H27_06045.
2) alpha-D-Glucose 6-phosphate => D-Glucose 1-phosphate. Reaction R00959.
3) D-Glucose 1-phosphate => UDP-glucose. UTP + D-Glucose 1-phosphate <=> Diphosphate + UDP-glucose (R00289, EC 2.7.7.9). Catalysed by UTP--glucose-1-phosphate uridylyltransferase: L9H27_03535.

[Further reactions]
UDP-glucose => UDP-glucuronate. UDP-glucose + H2O + 2 NAD+ <=> UDP-glucuronate + 2 NADH + 2 H+ (R00286, EC 1.1.1.22). Catalysed by UDPglucose 6-dehydrogenase: L9H27_01305.
alpha-D-Glucose 6-phosphate <=> D-Fructose 6-phosphate (R13199, EC 5.3.1.9). Catalysed by glucose-6-phosphate isomerase: pgi (L9H27_03390).
UDP-L-arabinose <=> UDP-L-arabinofuranose (R09009, EC 5.4.99.9). Catalysed by UDP-galactopyranose mutase: glf.

[Modules complete in this genome]
UDP-Gal biosynthesis, Gal => UDP-Gal (M00554)
dTDP-L-Rha biosynthesis, Glc-1P => dTDP-L-Rha (M00793)
UDP-GlcNAc biosynthesis, prokaryotes, Fru-6P => UDP-GlcNAc (M00909)
UDP-MurNAc biosynthesis, Fru-6P => UDP-MurNAc (M00995)
UDP-Galf biosynthesis, UDP-Glc => UDP-Galf (M01004)
GDP-Man biosynthesis, Fru-6P => GDP-Man (M01000)
